Nucleotide metabolism - Shewanella zhangzhouensis
KEGG pathway szh01232
Organism: Shewanella zhangzhouensis (Prokaryotes > Bacteria > other Gammaproteobacteria > Shewanella)
The steps and any description are KEGG's general ones. This genome's genes are matched to them by orthology.
Class: Pathway map

Deoxyribonucleotide biosynthesis, ADP/GDP/CDP/UDP => dATP/dGTP/dCTP/dUTP (module M00053, complete in this genome):
1. ADP => dADP. dADP + Thioredoxin disulfide + H2O <=> Thioredoxin + ADP (R02017, EC 1.17.4.1). Catalysed by ribonucleoside-diphosphate reductase alpha chain: nrdA (K0H63_09285); ribonucleoside-diphosphate reductase beta chain: nrdB (K0H63_09280).
2. dADP <=> dATP. ATP + dADP <=> ADP + dATP (R01137, EC 2.7.4.6). Catalysed by nucleoside-diphosphate kinase: ndk (K0H63_07050).
3. New starting compound: GDP => dGDP. dGDP + Thioredoxin disulfide + H2O <=> GDP + Thioredoxin (R02019, EC 1.17.4.1). Catalysed by ribonucleoside-diphosphate reductase alpha chain: nrdA; ribonucleoside-diphosphate reductase beta chain: nrdB.
4. dGDP <=> dGTP. ATP + dGDP <=> ADP + dGTP (R01857, EC 2.7.4.6). Catalysed by nucleoside-diphosphate kinase: ndk.
5. New starting compound: CDP => dCDP. dCDP + Thioredoxin disulfide + H2O <=> Thioredoxin + CDP (R02024, EC 1.17.4.1). Catalysed by ribonucleoside-diphosphate reductase alpha chain: nrdA; ribonucleoside-diphosphate reductase beta chain: nrdB.
6. dCDP <=> dCTP. ATP + dCDP <=> ADP + dCTP (R02326, EC 2.7.4.6). Catalysed by nucleoside-diphosphate kinase: ndk.
7. New starting compound: UDP <=> dUDP. dUDP + Thioredoxin disulfide + H2O <=> Thioredoxin + UDP (R02018, EC 1.17.4.1). Catalysed by ribonucleoside-diphosphate reductase alpha chain: nrdA; ribonucleoside-diphosphate reductase beta chain: nrdB.
8. dUDP <=> dUTP. ATP + dUDP <=> ADP + dUTP (R02331, EC 2.7.4.6). Catalysed by nucleoside-diphosphate kinase: ndk.

Pyrimidine deoxyribonucleotide biosynthesis, UDP => dTTP (module M00938, complete in this genome):
1. UDP <=> dUDP. Reaction R02018 (nrdA, nrdB), as in step 7 of module M00053.
2. dUDP <=> dUTP. Reaction R02331 (ndk), as in step 8 of module M00053.
3. dUTP => dUMP. dUTP + H2O <=> dUMP + Diphosphate (R02100, EC 3.6.1.23). Catalysed by dUTP diphosphatase: dut (K0H63_01705).
4. dUMP => dTMP. dUMP + 5,10-Methylenetetrahydrofolate <=> Dihydrofolate + dTMP (R02101, EC 2.1.1.45). Catalysed by thymidylate synthase: thyA (K0H63_04735).
5. dTMP => dTDP. ATP + dTMP <=> ADP + dTDP (R02094, EC 2.7.4.9). Catalysed by dTMP kinase: tmk (K0H63_11445).
6. dTDP <=> dTTP. ATP + dTDP <=> ADP + dTTP (R02093, EC 2.7.4.6). Catalysed by nucleoside-diphosphate kinase: ndk.

Guanine ribonucleotide biosynthesis, IMP => GDP,GTP (module M00050, complete in this genome):
1. IMP => Xanthosine 5'-phosphate. IMP + NAD+ + H2O <=> Xanthosine 5'-phosphate + NADH + H+ (R01130, EC 1.1.1.205). Catalysed by IMP dehydrogenase: guaB (K0H63_13095).
2. Xanthosine 5'-phosphate => GMP. ATP + Xanthosine 5'-phosphate + Ammonia <=> AMP + Diphosphate + GMP (R01230, EC 6.3.5.2). Catalysed by GMP synthase (glutamine-hydrolysing): guaA (K0H63_13090). Alternatively: ATP + Xanthosine 5'-phosphate + L-Glutamine + H2O <=> AMP + Diphosphate + GMP + L-Glutamate (R01231, EC 6.3.5.2). Catalysed by GMP synthase (glutamine-hydrolysing): guaA.
3. GMP <=> GDP. ATP + GMP <=> ADP + GDP (R00332, EC 2.7.4.8). Catalysed by guanylate kinase: gmk (K0H63_01420).
4. GDP <=> GTP. ATP + GDP <=> ADP + GTP (R00330, EC 2.7.4.6). Catalysed by nucleoside-diphosphate kinase: ndk.

Pyrimidine ribonucleotide biosynthesis, UMP => UDP/UTP,CDP/CTP (module M00052, complete in this genome):
1. UMP <=> UDP. ATP + UMP <=> ADP + UDP (R00158, EC 2.7.4.22). Catalysed by uridylate kinase: pyrH (K0H63_06215).
2. UDP <=> UTP. ATP + UDP <=> ADP + UTP (R00156, EC 2.7.4.6). Catalysed by nucleoside-diphosphate kinase: ndk.
3. UTP => CTP. ATP + UTP + Ammonia <=> ADP + Orthophosphate + CTP (R00571, EC 6.3.4.2). Catalysed by CTP synthase: K0H63_05595. Alternatively: ATP + UTP + L-Glutamine + H2O <=> ADP + Orthophosphate + CTP + L-Glutamate (R00573, EC 6.3.4.2). Catalysed by CTP synthase: K0H63_05595.
4. CTP <=> CDP. ATP + CDP <=> ADP + CTP (R00570, EC 2.7.4.6). Catalysed by nucleoside-diphosphate kinase: ndk.

Adenine ribonucleotide biosynthesis, IMP => ADP,ATP (module M00049, complete in this genome):
1. IMP => N6-(1,2-Dicarboxyethyl)-AMP. GTP + IMP + L-Aspartate <=> GDP + Orthophosphate + N6-(1,2-Dicarboxyethyl)-AMP (R01135, EC 6.3.4.4). Catalysed by adenylosuccinate synthase: K0H63_16825.
2. N6-(1,2-Dicarboxyethyl)-AMP => AMP. N6-(1,2-Dicarboxyethyl)-AMP <=> Fumarate + AMP (R01083, EC 4.3.2.2). Catalysed by adenylosuccinate lyase: purB (K0H63_11550).
3. AMP <=> ADP. ATP + AMP <=> 2 ADP (R00127, EC 2.7.4.3). Catalysed by adenylate kinase: adk (K0H63_07115).
4. ADP <=> ATP. ATP + NDP <=> ADP + Nucleoside triphosphate (R00331, EC 2.7.4.6). Catalysed by nucleoside-diphosphate kinase: ndk.

Adenine ribonucleotide degradation, AMP => Urate (module M00958, partly present):
1. AMP => IMP. Reaction R00181. No gene is listed for this step.
2. IMP => Inosine. IMP + H2O <=> Inosine + Orthophosphate (R01126, EC 3.1.3.5, 3.1.3.-). Catalysed by 5'-nucleotidase: K0H63_13150; 5'-nucleotidase: K0H63_11765; 5'/3'-nucleotidase: surE (K0H63_05625); 5'-nucleotidase / UDP-sugar diphosphatase: ushA (K0H63_11335); GMP/IMP 5'-nucleotidase: yrfG (K0H63_00880).
3. From the substrate of step 1: AMP => Adenosine. AMP + H2O <=> Adenosine + Orthophosphate (R00183, EC 3.1.3.5). Catalysed by 5'-nucleotidase: K0H63_13150; 5'-nucleotidase: K0H63_11765; 5'/3'-nucleotidase: surE; 5'-nucleotidase / UDP-sugar diphosphatase: ushA.
4. Adenosine => Inosine. Adenosine + H2O <=> Inosine + Ammonia (R01560, EC 3.5.4.4). Catalysed by adenosine deaminase: add (K0H63_00390); purine-nucleoside/S-methyl-5'-thioadenosine phosphorylase / adenosine deaminase: pgeF (K0H63_14460).
5. Inosine <=> Hypoxanthine. Inosine + Orthophosphate <=> Hypoxanthine + alpha-D-Ribose 1-phosphate (R01863, EC 2.4.2.1). Catalysed by purine-nucleoside phosphorylase: deoD (K0H63_05300); purine-nucleoside/S-methyl-5'-thioadenosine phosphorylase / adenosine deaminase: pgeF; purine/pyrimidine-nucleoside phosphorylase: K0H63_18720.
6. Hypoxanthine => Xanthine. Reaction R01768 or R01769. No gene is listed for this step.
7. Xanthine => Urate. Reaction R02103 or R02107. No gene is listed for this step.

Guanine ribonucleotide degradation, GMP => Urate (module M00959, partly present):
1. GMP => Guanosine. GMP + H2O <=> Guanosine + Orthophosphate (R01227, EC 3.1.3.5, 3.1.3.-). Catalysed by 5'-nucleotidase: K0H63_13150; 5'-nucleotidase: K0H63_11765; 5'/3'-nucleotidase: surE; 5'-nucleotidase / UDP-sugar diphosphatase: ushA; GMP/IMP 5'-nucleotidase: yrfG.
2. Guanosine <=> Guanine. Guanosine + Orthophosphate <=> Guanine + alpha-D-Ribose 1-phosphate (R02147, EC 2.4.2.1). Catalysed by purine-nucleoside phosphorylase: deoD; purine-nucleoside/S-methyl-5'-thioadenosine phosphorylase / adenosine deaminase: pgeF; purine/pyrimidine-nucleoside phosphorylase: K0H63_18720.
3. Guanine => Xanthine. Reaction R01676. No gene is listed for this step.
4. Xanthine => Urate. Reaction R02103 or R02107. No gene is listed for this step.

Further reactions:
- AMP => Adenine. AMP + H2O <=> Adenine + D-Ribose 5-phosphate (R00182, EC 3.2.2.4). Catalysed by pyrimidine/purine-5'-nucleotide nucleosidase: ppnN (K0H63_13475).
- Adenine <=> AMP. AMP + Diphosphate <=> Adenine + 5-Phospho-alpha-D-ribose 1-diphosphate (R00190, EC 2.4.2.7). Catalysed by adenine phosphoribosyltransferase: apt (K0H63_07085).
- Hypoxanthine => IMP. IMP + Diphosphate <=> Hypoxanthine + 5-Phospho-alpha-D-ribose 1-diphosphate (R01132, EC 2.4.2.8). Catalysed by hypoxanthine phosphoribosyltransferase: hpt (K0H63_04245).
- dGTP => Deoxyguanosine. dGTP + H2O <=> Deoxyguanosine + Triphosphate (R01856, EC 3.1.5.1). Catalysed by dGTPase: K0H63_09130.
- dGMP => Deoxyguanosine. dGMP + H2O <=> Deoxyguanosine + Orthophosphate (R01968, EC 3.1.3.5, 3.1.3.89). Catalysed by 5'-nucleotidase: K0H63_13150; 5'-nucleotidase: K0H63_11765; 5'/3'-nucleotidase: surE; 5'-deoxynucleotidase: yfbR (K0H63_09135); 5'-nucleotidase / UDP-sugar diphosphatase: ushA.
- Deoxyguanosine <=> Guanine. Deoxyguanosine + Orthophosphate <=> Guanine + 2-Deoxy-D-ribose 1-phosphate (R01969, EC 2.4.2.1). Catalysed by purine-nucleoside phosphorylase: deoD.
- Guanine => GMP. GMP + Diphosphate <=> Guanine + 5-Phospho-alpha-D-ribose 1-diphosphate (R01229, EC 2.4.2.8). Catalysed by hypoxanthine phosphoribosyltransferase: hpt.
- dGMP <=> dGDP. ATP + dGMP <=> ADP + dGDP (R02090, EC 2.7.4.8). Catalysed by guanylate kinase: gmk.
- CMP => Cytosine. CMP + H2O <=> Cytosine + D-Ribose 5-phosphate (R00510, EC 3.2.2.10). Catalysed by pyrimidine/purine-5'-nucleotide nucleosidase: ppnN.
- Uracil => UMP. UMP + Diphosphate <=> Uracil + 5-Phospho-alpha-D-ribose 1-diphosphate (R00966, EC 2.4.2.9). Catalysed by uracil phosphoribosyltransferase: upp (K0H63_11750).
- UMP => Uridine. UMP + H2O <=> Uridine + Orthophosphate (R00963, EC 3.1.3.5, 3.1.3.-). Catalysed by 5'-nucleotidase: K0H63_13150; 5'-nucleotidase: K0H63_11765; 5'/3'-nucleotidase: surE; pyrimidine 5'-nucleotidase: yjjG (K0H63_01505); 5'-nucleotidase / UDP-sugar diphosphatase: ushA.
- Uridine => UMP. ATP + Uridine <=> ADP + UMP (R00964, EC 2.7.1.48). Catalysed by uridine kinase: udk (K0H63_11465).
- UMP => Uracil. UMP + H2O <=> Uracil + D-Ribose 5-phosphate (R12955, EC 3.2.2.10). Catalysed by pyrimidine/purine-5'-nucleotide nucleosidase: ppnN.
- Uridine => UMP. GTP + Uridine <=> GDP + UMP (R00968, EC 2.7.1.48). Catalysed by uridine kinase: udk.
- Uridine <=> Uracil. Uridine + Orthophosphate <=> Uracil + alpha-D-Ribose 1-phosphate (R01876, EC 2.4.2.2, 2.4.2.3). Catalysed by uridine phosphorylase: udp (K0H63_02205); purine/pyrimidine-nucleoside phosphorylase: K0H63_18720.
- CMP => Cytidine. CMP + H2O <=> Cytidine + Orthophosphate (R00511, EC 3.1.3.5, 3.1.3.-). Catalysed by 5'-nucleotidase: K0H63_13150; 5'-nucleotidase: K0H63_11765; 5'/3'-nucleotidase: surE; pyrimidine 5'-nucleotidase: yjjG; 5'-nucleotidase / UDP-sugar diphosphatase: ushA.
- Cytidine => CMP. ATP + Cytidine <=> ADP + CMP (R00513, EC 2.7.1.48). Catalysed by uridine kinase: udk.
- CMP <=> CDP. ATP + CMP <=> ADP + CDP (R00512, EC 2.7.4.25). Catalysed by CMP/dCMP kinase: cmk (K0H63_09320).
- Cytidine => CMP. GTP + Cytidine <=> GDP + CMP (R00517, EC 2.7.1.48). Catalysed by uridine kinase: udk.
- Cytidine => Uridine. Cytidine + H2O <=> Uridine + Ammonia (R01878, EC 3.5.4.5). Catalysed by cytidine deaminase: cdd (K0H63_11100).
- Cytidine <=> Cytosine. Cytidine + Orthophosphate <=> Cytosine + alpha-D-Ribose 1-phosphate (R02296, EC 2.4.2.2). Catalysed by purine/pyrimidine-nucleoside phosphorylase: K0H63_18720.
- dUMP => dUDP. ATP + dUMP <=> ADP + dUDP (R02098, EC 2.7.4.9). Catalysed by dTMP kinase: tmk.
- dUMP => Deoxyuridine. dUMP + H2O <=> Deoxyuridine + Orthophosphate (R02102, EC 3.1.3.5, 3.1.3.89, 3.1.3.-). Catalysed by 5'-nucleotidase: K0H63_13150; 5'-nucleotidase: K0H63_11765; 5'/3'-nucleotidase: surE; 5'-deoxynucleotidase: yfbR; pyrimidine 5'-nucleotidase: yjjG; 5'-nucleotidase / UDP-sugar diphosphatase: ushA.
- Deoxyuridine => dUMP. ATP + Deoxyuridine <=> ADP + dUMP (R02099, EC 2.7.1.21). Catalysed by thymidine kinase: K0H63_06385.
- dCMP => Deoxycytidine. dCMP + H2O <=> Deoxycytidine + Orthophosphate (R01664, EC 3.1.3.5, 3.1.3.89, 3.1.3.-). Catalysed by 5'-nucleotidase: K0H63_13150; 5'-nucleotidase: K0H63_11765; 5'/3'-nucleotidase: surE; 5'-deoxynucleotidase: yfbR; pyrimidine 5'-nucleotidase: yjjG; 5'-nucleotidase / UDP-sugar diphosphatase: ushA.
- dCMP <=> dCDP. ATP + dCMP <=> ADP + dCDP (R01665, EC 2.7.4.25). Catalysed by CMP/dCMP kinase: cmk.
- Deoxycytidine => Deoxyuridine. Deoxycytidine + H2O <=> Deoxyuridine + Ammonia (R02485, EC 3.5.4.5). Catalysed by cytidine deaminase: cdd.
- dCTP => dUTP. dCTP + H2O <=> dUTP + Ammonia (R02325, EC 3.5.4.13). Catalysed by dCTP deaminase: dcd (K0H63_11460).
- dTMP => Thymidine. dTMP + H2O <=> Thymidine + Orthophosphate (R01569, EC 3.1.3.5, 3.1.3.89, 3.1.3.-). Catalysed by 5'-nucleotidase: K0H63_13150; 5'-nucleotidase: K0H63_11765; 5'/3'-nucleotidase: surE; 5'-deoxynucleotidase: yfbR; pyrimidine 5'-nucleotidase: yjjG; 5'-nucleotidase / UDP-sugar diphosphatase: ushA.
- Thymidine => dTMP. ATP + Thymidine <=> ADP + dTMP (R01567, EC 2.7.1.21). Catalysed by thymidine kinase: K0H63_06385.
- dTMP => Thymine. dTMP + H2O <=> Thymine + 2-Deoxy-D-ribose 1-phosphate (R12956, EC 3.2.2.10). Catalysed by pyrimidine/purine-5'-nucleotide nucleosidase: ppnN.
- Thymidine <=> Thymine. Thymidine + Orthophosphate <=> Thymine + 2-Deoxy-D-ribose 1-phosphate (R01570, EC 2.4.2.2, 2.4.2.4). Catalysed by thymidine phosphorylase: deoA (K0H63_05290); purine/pyrimidine-nucleoside phosphorylase: K0H63_18720.
- dTTP => dTMP. dTTP + H2O <=> dTMP + Diphosphate (R11323, EC 3.6.1.9, 3.6.1.-). Catalysed by nucleoside triphosphate diphosphatase: mazG (K0H63_05590); nucleoside triphosphate pyrophosphatase: K0H63_02505.
- Inosine <=> IMP. ATP + Inosine <=> ADP + IMP (R01131, EC 2.7.1.73). Catalysed by inosine kinase: K0H63_07125.
- Adenosine <=> Adenine. Adenosine + Orthophosphate <=> Adenine + alpha-D-Ribose 1-phosphate (R01561, EC 2.4.2.1). Catalysed by purine-nucleoside phosphorylase: deoD; purine-nucleoside/S-methyl-5'-thioadenosine phosphorylase / adenosine deaminase: pgeF; purine/pyrimidine-nucleoside phosphorylase: K0H63_18720.
- Xanthine => Xanthosine 5'-phosphate. Xanthosine 5'-phosphate + Diphosphate <=> Xanthine + 5-Phospho-alpha-D-ribose 1-diphosphate (R02142, EC 2.4.2.8). Catalysed by hypoxanthine phosphoribosyltransferase: hpt.
- Xanthosine 5'-phosphate => Xanthosine. Xanthosine 5'-phosphate + H2O <=> Xanthosine + Orthophosphate (R02719, EC 3.1.3.5). Catalysed by 5'-nucleotidase: K0H63_13150; 5'-nucleotidase: K0H63_11765; 5'/3'-nucleotidase: surE; 5'-nucleotidase / UDP-sugar diphosphatase: ushA.
- Xanthosine <=> Xanthine. Xanthosine + Orthophosphate <=> Xanthine + alpha-D-Ribose 1-phosphate (R02297, EC 2.4.2.1). Catalysed by purine-nucleoside phosphorylase: deoD; purine/pyrimidine-nucleoside phosphorylase: K0H63_18720.
- ATP => AMP. ATP + H2O <=> AMP + Diphosphate (R00087, EC 3.6.1.9). Catalysed by nucleoside triphosphate diphosphatase: mazG.
- ATP => dATP. ATP + Formate <=> dATP + CO2 + H2O (R11634, EC 1.1.98.6). Catalysed by ribonucleoside-triphosphate reductase (formate): nrdD (K0H63_06920).
- GTP => GMP. GTP + H2O <=> GMP + Diphosphate (R00426, EC 3.6.1.9). Catalysed by nucleoside triphosphate diphosphatase: mazG.
- GTP => dGTP. GTP + Formate <=> dGTP + CO2 + H2O (R11633, EC 1.1.98.6). Catalysed by ribonucleoside-triphosphate reductase (formate): nrdD.
- UTP => UMP. UTP + H2O <=> UMP + Diphosphate (R00662, EC 3.6.1.9, 3.6.1.-). Catalysed by nucleoside triphosphate diphosphatase: mazG; nucleoside triphosphate pyrophosphatase: K0H63_02505; UTP pyrophosphatase: K0H63_06895.
- UTP => dUTP. UTP + Formate <=> dUTP + CO2 + H2O (R11635, EC 1.1.98.6). Catalysed by ribonucleoside-triphosphate reductase (formate): nrdD.
- CTP => CMP. CTP + H2O <=> CMP + Diphosphate (R00515, EC 3.6.1.9, 3.6.1.-). Catalysed by nucleoside triphosphate diphosphatase: mazG; nucleoside triphosphate pyrophosphatase: K0H63_02505.
- CTP => dCTP. CTP + Formate <=> dCTP + CO2 + H2O (R11636, EC 1.1.98.6). Catalysed by ribonucleoside-triphosphate reductase (formate): nrdD.
- Guanosine <=> GMP. ATP + Guanosine <=> ADP + GMP (R01228, EC 2.7.1.73). Catalysed by inosine kinase: K0H63_07125.
- XTP => Xanthosine 5'-phosphate. XTP + H2O <=> Xanthosine 5'-phosphate + Diphosphate (R02720, EC 3.6.1.66). Catalysed by XTP/dITP diphosphohydrolase: rdgB (K0H63_13800).
- dIDP <=> dITP. ATP + dIDP <=> ADP + dITP (R03530, EC 2.7.4.6). Catalysed by nucleoside-diphosphate kinase: ndk.
- dITP => 2'-Deoxyinosine 5'-phosphate. dITP + H2O <=> 2'-Deoxyinosine 5'-phosphate + Diphosphate (R03531, EC 3.6.1.66). Catalysed by XTP/dITP diphosphohydrolase: rdgB.
- 2'-Deoxyinosine 5'-phosphate => Deoxyinosine. 2'-Deoxyinosine 5'-phosphate + H2O <=> Deoxyinosine + Orthophosphate (R12958, EC 3.1.3.5, 3.1.3.89). Catalysed by 5'-nucleotidase: K0H63_13150; 5'-nucleotidase: K0H63_11765; 5'/3'-nucleotidase: surE; 5'-deoxynucleotidase: yfbR; 5'-nucleotidase / UDP-sugar diphosphatase: ushA.
- Deoxyinosine <=> Hypoxanthine. Deoxyinosine + Orthophosphate <=> Hypoxanthine + 2-Deoxy-D-ribose 1-phosphate (R02748, EC 2.4.2.1). Catalysed by purine-nucleoside phosphorylase: deoD.
- XTP => XDP. XTP + H2O <=> XDP + Orthophosphate (R12589, EC 3.6.1.73). Catalysed by inosine/xanthosine triphosphatase: yjjX (K0H63_15315).
- ITP => IDP. ITP + H2O <=> IDP + Orthophosphate (R00719, EC 3.6.1.73). Catalysed by inosine/xanthosine triphosphatase: yjjX.
- IDP <=> ITP. ATP + IDP <=> ADP + ITP (R00722, EC 2.7.4.6). Catalysed by nucleoside-diphosphate kinase: ndk.
- dAMP <=> dADP. ATP + dAMP <=> ADP + dADP (R01547, EC 2.7.4.3). Catalysed by adenylate kinase: adk.
- dAMP => Deoxyadenosine. dAMP + H2O <=> Deoxyadenosine + Orthophosphate (R02088, EC 3.1.3.5, 3.1.3.89). Catalysed by 5'-nucleotidase: K0H63_13150; 5'-nucleotidase: K0H63_11765; 5'/3'-nucleotidase: surE; 5'-deoxynucleotidase: yfbR; 5'-nucleotidase / UDP-sugar diphosphatase: ushA.
- Deoxyadenosine => Deoxyinosine. Deoxyadenosine + H2O <=> Deoxyinosine + Ammonia (R02556, EC 3.5.4.4). Catalysed by adenosine deaminase: add.
- Deoxyadenosine <=> Adenine. Deoxyadenosine + Orthophosphate <=> Adenine + 2-Deoxy-D-ribose 1-phosphate (R02557, EC 2.4.2.1). Catalysed by purine-nucleoside phosphorylase: deoD.

Modules complete in this genome:
- Adenine ribonucleotide biosynthesis, IMP => ADP,ATP (M00049)
- Guanine ribonucleotide biosynthesis, IMP => GDP,GTP (M00050)
- Pyrimidine ribonucleotide biosynthesis, UMP => UDP/UTP,CDP/CTP (M00052)
- Deoxyribonucleotide biosynthesis, ADP/GDP/CDP/UDP => dATP/dGTP/dCTP/dUTP (M00053)
- Pyrimidine deoxyribonucleotide biosynthesis, UDP => dTTP (M00938)
